Pathway: Biosynthesis of secondary metabolites - Populus alba (white poplar) (part 6 of 6)
KEGG pathway palz01110
Organism: Populus alba (white poplar) (Eukaryotes > Plants > Eudicots > Willow family)
Projected from a reference pathway through KEGG orthologs, so not all of it need apply to this organism.

Further reactions
  Fe-coproporphyrin III <=> Coproporphyrin III. Fe-coproporphyrin III + 2 H+ <=> Coproporphyrin III + Fe2+ (R11329, EC 4.99.1.9). Catalysed by protoporphyrin/coproporphyrin ferrochelatase: 118030819, 118050789, 118051945.
  Aminofructose 6-phosphate <=> Iminoerythrose 4-phosphate. Aminofructose 6-phosphate + D-Ribose 5-phosphate <=> Iminoerythrose 4-phosphate + Sedoheptulose 7-phosphate (R06590, EC 2.2.1.1). Catalysed by transketolase: 118041315, 118042218, 118059789.
  Cadaverine <=> 5-Aminopentanal. Cadaverine + H2O + Oxygen <=> 5-Aminopentanal + Ammonia + Hydrogen peroxide (R06740, EC 1.4.3.21). Catalysed by primary-amine oxidase: 118036096, 118036097, 118044812, 118045373, 118046580, 118046581, 118046583, 118046624, 118055861, 118057443.
  AMP <=> ADP. ADP + H2O <=> AMP + Orthophosphate (R00122, EC 3.6.1.5). Catalysed by apyrase: 118032402, 118038979, 118043048, 118062451; apyrase: 118036522, 118054906, 118054911.
  AMP <=> ADP. ATP + AMP <=> 2 ADP (R00127, EC 2.7.4.3). Catalysed by adenylate kinase: 118034312, 118035494, 118042868, 118044723, 118052239, 118057592, 118057649, 118059919; adenylate kinase: 118044879.
  AMP <=> IMP. AMP + H2O <=> IMP + Ammonia (R00181, EC 3.5.4.6). Catalysed by AMP deaminase: 118037507, 118044579, 118048501.
  IMP <=> 1-(5'-Phosphoribosyl)-5-formamido-4-imidazolecarboxamide. IMP + H2O <=> 1-(5'-Phosphoribosyl)-5-formamido-4-imidazolecarboxamide (R01127, EC 3.5.4.10). Catalysed by phosphoribosylaminoimidazolecarboxamide formyltransferase / IMP cyclohydrolase: 118046364.
  IMP <=> Xanthosine 5'-phosphate. IMP + NAD+ + H2O <=> Xanthosine 5'-phosphate + NADH + H+ (R01130, EC 1.1.1.205). Catalysed by IMP dehydrogenase: 118043094, 118055754.
  Xanthosine 5'-phosphate <=> Xanthine. Xanthosine 5'-phosphate + Diphosphate <=> Xanthine + 5-Phospho-alpha-D-ribose 1-diphosphate (R02142, EC 2.4.2.8). Catalysed by hypoxanthine phosphoribosyltransferase: 118061785.
  Xanthosine 5'-phosphate <=> Xanthosine. Xanthosine 5'-phosphate + H2O <=> Xanthosine + Orthophosphate (R02719, EC 3.1.3.5). Catalysed by 5'/3'-nucleotidase: 118031017, 118040916, 118046588.
  L-Asparagine <=> L-Aspartate. L-Asparagine + H2O <=> L-Aspartate + Ammonia (R00485, EC 3.5.1.1). Catalysed by L-asparaginase / beta-aspartyl-peptidase: 118033215, 118035744, 118036272.
  Sulfate <=> Adenylyl sulfate. ATP + Sulfate <=> Diphosphate + Adenylyl sulfate (R00529, EC 2.7.7.4). Catalysed by 3'-phosphoadenosine 5'-phosphosulfate synthase: 118052721, 118056598, 118061509, 118062054.
  L-Asparagine <=> L-Aspartate. ATP + L-Aspartate + L-Glutamine + H2O <=> AMP + Diphosphate + L-Asparagine + L-Glutamate (R00578, EC 6.3.5.4). Catalysed by asparagine synthase (glutamine-hydrolysing): 118027584, 118031588, 118055612.
  N-Acetylornithine <=> L-Ornithine. N-Acetylornithine + H2O <=> Acetate + L-Ornithine (R00669, EC 3.5.1.14, 3.5.1.16). Catalysed by acetylornithine deacetylase: 118039274, 118051739; aminoacylase: 118032276, 118038880, 118040921, 118040930.
  (S)-Lactate <=> Pyruvate. (S)-Lactate + NAD+ <=> Pyruvate + NADH + H+ (R00703, EC 1.1.1.27). Catalysed by L-lactate dehydrogenase: 118028596, 118036004.
  Ethanol <=> Acetaldehyde. Ethanol + NADP+ <=> Acetaldehyde + NADPH + H+ (R00746, EC 1.1.1.2). Catalysed by alcohol dehydrogenase (NADP+): 118044969, 118044972, 118046516, 118048482, 118055012.
  Ethanol <=> Acetaldehyde. Ethanol + NAD+ <=> Acetaldehyde + NADH + H+ (R00754, EC 1.1.1.1). Catalysed by alcohol dehydrogenase: 118030236, 118040860, 118040861, 118042473; S-(hydroxymethyl)glutathione dehydrogenase / alcohol dehydrogenase: 118027743, 118027745, 118039539, 118039540, 118039651, 118042113, 118050020; alcohol dehydrogenase class-P: 118029590, 118032318, 118032329, 118040307, 118040363, 118040364.
  5-Phosphoribosylamine <=> 5-Phospho-alpha-D-ribose 1-diphosphate. 5-Phosphoribosylamine + Diphosphate + L-Glutamate <=> L-Glutamine + 5-Phospho-alpha-D-ribose 1-diphosphate + H2O (R01072, EC 2.4.2.14). Catalysed by amidophosphoribosyltransferase: 118034683, 118058987.
  L-Leucine <=> 4-Methyl-2-oxopentanoate. L-Leucine + 2-Oxoglutarate <=> 4-Methyl-2-oxopentanoate + L-Glutamate (R01090, EC 2.6.1.42). Catalysed by branched-chain amino acid aminotransferase: 118031393, 118048628, 118059055, 118063362.
  Butanoyl-CoA <=> Crotonoyl-CoA. Butanoyl-CoA + FAD <=> FADH2 + Crotonoyl-CoA (R01175, EC 1.3.3.6, 1.3.8.7). Catalysed by acyl-CoA oxidase: 118032493, 118037497, 118039118, 118043562, 118048503, 118050430, 118056657, 118062822; acyl-CoA dehydrogenase: 118032868, 118038243.
  L-Asparagine <=> 3-Cyano-L-alanine. L-Asparagine <=> 3-Cyano-L-alanine + H2O (R01267, EC 3.5.5.4, 4.2.1.65). Catalysed by beta-cyano-L-alanine hydratase/nitrilase: 118030656, 118038453, 118038950.
  alpha-D-Glucose <=> beta-D-Glucose (R01602, EC 5.1.3.3). Catalysed by aldose 1-epimerase: 118028835, 118029173, 118029175, 118031860, 118031863, 118031864, 118044279, 118050853, 118060595.
  beta-D-Glucose <=> beta-D-Glucose 6-phosphate. ATP + beta-D-Glucose <=> ADP + beta-D-Glucose 6-phosphate (R01600, EC 2.7.1.1). Catalysed by hexokinase: 118032967, 118035163, 118042602, 118051596, 118062037, 118063174.
  alpha-D-Glucose <=> alpha-D-Glucose 6-phosphate. ATP + alpha-D-Glucose <=> ADP + alpha-D-Glucose 6-phosphate (R01786, EC 2.7.1.1). Catalysed by hexokinase: 118032967, 118035163, 118042602, 118051596, 118062037, 118063174.
  (S)-3-Hydroxybutanoyl-CoA <=> Acetoacetyl-CoA. (S)-3-Hydroxybutanoyl-CoA + NAD+ <=> Acetoacetyl-CoA + NADH + H+ (R01975, EC 1.1.1.35). Catalysed by enoyl-CoA hydratase/3-hydroxyacyl-CoA dehydrogenase: 118032861, 118036960, 118051653.
  2-Hexaprenyl-3-methyl-5-hydroxy-6-methoxy-1,4-benzoquinone <=> Ubiquinone-6. 2-Hexaprenyl-3-methyl-5-hydroxy-6-methoxy-1,4-benzoquinone + S-Adenosyl-L-methionine <=> Ubiquinone-6 + S-Adenosyl-L-homocysteine (R02175, EC 2.1.1.64). Catalysed by polyprenyldihydroxybenzoate methyltransferase / 3-demethylubiquinol 3-O-methyltransferase: 118041566.
  N-Acetylornithine <=> N-Acetyl-L-glutamate 5-semialdehyde. N-Acetylornithine + 2-Oxoglutarate <=> N-Acetyl-L-glutamate 5-semialdehyde + L-Glutamate (R02283, EC 2.6.1.11). Catalysed by acetylornithine aminotransferase: 118048716, 118054083.
  Cinnamaldehyde <=> Cinnamoyl-CoA. Cinnamaldehyde + CoA + NADP+ <=> Cinnamoyl-CoA + NADPH + H+ (R02506, EC 1.2.1.44). Catalysed by cinnamoyl-CoA reductase: 118034044, 118034046, 118034052, 118034053, 118034054, 118034058, 118034059, 118034060, 118053528, 118053529, 118053532, 118054652.
  (+)-Neomenthol <=> (-)-Menthone. (+)-Neomenthol + NADP+ <=> (-)-Menthone + NADPH + H+ (R02548, EC 1.1.1.208). Catalysed by (+)-neomenthol dehydrogenase: 118032394, 118041691, 118041692, 118050092, 118050093, 118057735, 118057736, 118057737, 118057741.
  Prunasin <=> Mandelonitrile. Prunasin + H2O <=> Mandelonitrile + D-Glucose (R02558, EC 3.2.1.21). Catalysed by beta-glucosidase: 118028434, 118028492, 118028942, 118028948, 118028949, 118028950, 118030182, 118032261, 118032269, 118032701, 118037785, 118038120, 118038121, 118042535, 118043140, 118043371, 118045325, 118045330, 118047326, 118047327, 118047328, 118047597, 118049750, 118060438, 118060738, 118060783, 118062360; beta-glucosidase: 118028231, 118028235, 118032315, 118032336, 118032425, 118035224, 118045035, 118045036, 118045549, 118055664, 118056762; beta-glucosidase: 118037407, 118046290, 118050979, 118059400, 118059409, 118059415.
  Long-chain acyl-CoA <=> Long-chain fatty acid. Long-chain acyl-CoA + H2O <=> Long-chain fatty acid + CoA (R09450, EC 3.1.2.2). Catalysed by acyl-coenzyme A thioesterase 1/2/4: 118041654.
  Long-chain acyl-CoA <=> Wax ester (R09474, EC 2.3.1.20). Catalysed by diacylglycerol/phytol O-acyltransferase: 118051392, 118051393, 118053270, 118053272, 118055307, 118055308.
  Long-chain acyl-CoA <=> Long-chain alcohol. Long-chain acyl-CoA + 2 NADPH + 2 H+ <=> Long-chain alcohol + 2 NADP+ + CoA (R10104, EC 1.2.1.84). Catalysed by alcohol-forming fatty acyl-CoA reductase: 118033193, 118033331, 118045476, 118045477, 118045480, 118045481, 118045482, 118050053, 118056603, 118056604, 118059633, 118059798.
  Long-chain alcohol <=> Wax ester. Long-chain acyl-CoA + Long-chain alcohol <=> CoA + Wax ester (R13459, EC 2.3.1.75). Catalysed by long-chain-alcohol O-fatty-acyltransferase: 118055153.
  Tropine <=> Tropinone. Tropine + NADP+ <=> Tropinone + NADPH + H+ (R02832, EC 1.1.1.206). Catalysed by tropinone reductase I: 118033004, 118033005, 118046411, 118048487, 118048488, 118051442, 118051444, 118052267, 118053257, 118060848, 118060849.
  Prunasin <=> Amygdalin. Prunasin + D-Glucose <=> Amygdalin + H2O (R02985, EC 3.2.1.21). Catalysed by beta-glucosidase: 118028434, 118028492, 118028942, 118028948, 118028949, 118028950, 118030182, 118032261, 118032269, 118032701, 118037785, 118038120, 118038121, 118042535, 118043140, 118043371, 118045325, 118045330, 118047326, 118047327, 118047328, 118047597, 118049750, 118060438, 118060738, 118060783, 118062360; beta-glucosidase: 118028231, 118028235, 118032315, 118032336, 118032425, 118035224, 118045035, 118045036, 118045549, 118055664, 118056762; beta-glucosidase: 118037407, 118046290, 118050979, 118059400, 118059409, 118059415.
  (S)-3-Hydroxybutanoyl-CoA <=> Crotonoyl-CoA. (S)-3-Hydroxybutanoyl-CoA <=> Crotonoyl-CoA + H2O (R03026, EC 4.2.1.17). Catalysed by enoyl-CoA hydratase: 118046139, 118062452; enoyl-CoA hydratase/3-hydroxyacyl-CoA dehydrogenase: 118032861, 118036960, 118051653.
  (S)-2-Methylbutanoyl-CoA <=> 2-Methylbut-2-enoyl-CoA. (S)-2-Methylbutanoyl-CoA + Acceptor <=> 2-Methylbut-2-enoyl-CoA + Reduced acceptor (R03172, EC 1.3.8.7). Catalysed by acyl-CoA dehydrogenase: 118032868, 118038243.
  Links (S)-2-Methylbutanoyl-CoA and CoA. (S)-2-Methylbutanoyl-CoA + Enzyme N6-(dihydrolipoyl)lysine <=> CoA + [Dihydrolipoyllysine-residue (2-methylpropanoyl)transferase] S-(2-methylbutanoyl)dihydrolipoyllysine (R03174, EC 2.3.1.168). Catalysed by 2-oxoisovalerate dehydrogenase E2 component (dihydrolipoyl transacylase): 118032848, 118036955.
  Lathosterol <=> 5alpha-Cholest-8-en-3beta-ol (R03353, EC 5.3.3.5). Catalysed by cholestenol Delta-isomerase: 118054397.
  (3Z)-Phytochromobilin <=> Biliverdin. (3Z)-Phytochromobilin + 2 Oxidized ferredoxin <=> Biliverdin + 2 Reduced ferredoxin (R03678, EC 1.3.7.4). Catalysed by phytochromobilin:ferredoxin oxidoreductase: 118032978, 118035177.
  5-Phosphoribosylamine <=> 5'-Phosphoribosylglycinamide. ATP + 5-Phosphoribosylamine + Glycine <=> ADP + Orthophosphate + 5'-Phosphoribosylglycinamide (R04144, EC 6.3.4.13). Catalysed by phosphoribosylamine---glycine ligase: 118031133.
  5'-Phosphoribosylglycinamide <=> 5'-Phosphoribosyl-N-formylglycinamide. 10-Formyltetrahydrofolate + 5'-Phosphoribosylglycinamide <=> Tetrahydrofolate + 5'-Phosphoribosyl-N-formylglycinamide (R04325, EC 2.1.2.2). Catalysed by phosphoribosylglycinamide formyltransferase: 118044601.
  5'-Phosphoribosyl-N-formylglycinamide <=> 2-(Formamido)-N1-(5'-phosphoribosyl)acetamidine. ATP + 5'-Phosphoribosyl-N-formylglycinamide + L-Glutamine + H2O <=> ADP + Orthophosphate + 2-(Formamido)-N1-(5'-phosphoribosyl)acetamidine + L-Glutamate (R04463, EC 6.3.5.3). Catalysed by phosphoribosylformylglycinamidine synthase: 118059690.
  2-(Formamido)-N1-(5'-phosphoribosyl)acetamidine <=> Aminoimidazole ribotide. ATP + 2-(Formamido)-N1-(5'-phosphoribosyl)acetamidine <=> ADP + Orthophosphate + Aminoimidazole ribotide (R04208, EC 6.3.3.1). Catalysed by phosphoribosylformylglycinamidine cyclo-ligase: 118046844.
  1-(5-Phospho-D-ribosyl)-5-amino-4-imidazolecarboxylate <=> Aminoimidazole ribotide. 1-(5-Phospho-D-ribosyl)-5-amino-4-imidazolecarboxylate <=> Aminoimidazole ribotide + CO2 (R04209, EC 4.1.1.21). Catalysed by phosphoribosylaminoimidazole carboxylase: 118037883, 118038270, 118044016.
  1-(5-Phospho-D-ribosyl)-5-amino-4-imidazolecarboxylate <=> 1-(5'-Phosphoribosyl)-5-amino-4-(N-succinocarboxamide)-imidazole. ATP + 1-(5-Phospho-D-ribosyl)-5-amino-4-imidazolecarboxylate + L-Aspartate <=> ADP + Orthophosphate + 1-(5'-Phosphoribosyl)-5-amino-4-(N-succinocarboxamide)-imidazole (R04591, EC 6.3.2.6). Catalysed by phosphoribosylaminoimidazole-succinocarboxamide synthase: 118048734.
  1-(5'-Phosphoribosyl)-5-amino-4-(N-succinocarboxamide)-imidazole <=> 1-(5'-Phosphoribosyl)-5-amino-4-imidazolecarboxamide. 1-(5'-Phosphoribosyl)-5-amino-4-(N-succinocarboxamide)-imidazole <=> Fumarate + 1-(5'-Phosphoribosyl)-5-amino-4-imidazolecarboxamide (R04559, EC 4.3.2.2). Catalysed by adenylosuccinate lyase: 118059630.
  1-(5'-Phosphoribosyl)-5-amino-4-imidazolecarboxamide <=> 1-(5'-Phosphoribosyl)-5-formamido-4-imidazolecarboxamide. 10-Formyltetrahydrofolate + 1-(5'-Phosphoribosyl)-5-amino-4-imidazolecarboxamide <=> Tetrahydrofolate + 1-(5'-Phosphoribosyl)-5-formamido-4-imidazolecarboxamide (R04560, EC 2.1.2.3). Catalysed by phosphoribosylaminoimidazolecarboxamide formyltransferase / IMP cyclohydrolase: 118046364.
  (2S,3S)-3-Hydroxy-2-methylbutanoyl-CoA <=> 2-Methylbut-2-enoyl-CoA. (2S,3S)-3-Hydroxy-2-methylbutanoyl-CoA <=> 2-Methylbut-2-enoyl-CoA + H2O (R04204, EC 4.2.1.17). Catalysed by enoyl-CoA hydratase: 118046139, 118062452.
  (-)-Jasmonic acid <=> Methyl jasmonate. S-Adenosyl-L-methionine + (-)-Jasmonic acid <=> S-Adenosyl-L-homocysteine + Methyl jasmonate (R05759, EC 2.1.1.141). Catalysed by jasmonate O-methyltransferase: 118051398, 118062119.
  Divinyl chlorophyllide a <=> Chlorophyllide. Divinyl chlorophyllide a + NADPH + H+ <=> Chlorophyllide + NADP+ (R06272, EC 1.3.1.75). Catalysed by divinyl chlorophyllide a 8-vinyl-reductase: 118061037.
  Chlorophyllide <=> Protochlorophyllide. Chlorophyllide + NADP+ <=> Protochlorophyllide + NADPH + H+ (R03845, EC 1.3.1.33). Catalysed by protochlorophyllide reductase: 118033555, 118037415, 118040168, 118047567.
  Protochlorophyllide <=> Divinylprotochlorophyllide. Divinylprotochlorophyllide + NADPH + H+ <=> Protochlorophyllide + NADP+ (R06896, EC 1.3.1.75). Catalysed by divinyl chlorophyllide a 8-vinyl-reductase: 118061037.
  Chlorophyllide <=> Chlorophyll a. Chlorophyll a + H2O <=> Chlorophyllide + Phytol (R05618, EC 3.1.1.14). Catalysed by chlorophyllase: 118061495, 118061656, 118061660.
  Chlorophyll a <=> Pheophytin a. Chlorophyll a + 2 H+ <=> Pheophytin a + Magnesium cation (R08584, EC 4.99.1.10). Catalysed by magnesium dechelatase: 118028540, 118029299, 118033782, 118033793.
  Chlorophyllide <=> Chlorophyll a. Chlorophyllide + Phytyl diphosphate <=> Chlorophyll a + Diphosphate (R06284, EC 2.5.1.62). Catalysed by chlorophyll/bacteriochlorophyll a synthase: 118037508, 118048500.
  Chlorophyllide <=> 7(1)-Hydroxychlorophyllide a. Chlorophyllide + Oxygen + NADPH + H+ <=> 7(1)-Hydroxychlorophyllide a + H2O + NADP+ (R08203, EC 1.14.13.122). Catalysed by chlorophyllide a oxygenase: 118029242, 118052508.
  7(1)-Hydroxychlorophyllide a <=> Chlorophyllide b. 7(1)-Hydroxychlorophyllide a + Oxygen + NADPH + H+ <=> Chlorophyllide b + 2 H2O + NADP+ (R08204, EC 1.14.13.122). Catalysed by chlorophyllide a oxygenase: 118029242, 118052508.
  Chlorophyllide b <=> Chlorophyll b. Chlorophyllide b + Phytyl diphosphate <=> Chlorophyll b + Diphosphate (R09067, EC 2.5.1.62). Catalysed by chlorophyll/bacteriochlorophyll a synthase: 118037508, 118048500.
  Chlorophyll b <=> 7(1)-Hydroxychlorophyll a. 7(1)-Hydroxychlorophyll a + NAD+ <=> Chlorophyll b + NADH + H+ (R09069, EC 1.1.1.294). Catalysed by chlorophyll(ide) b reductase: 118045029, 118051666.
  7(1)-Hydroxychlorophyll a <=> Chlorophyll a. 7(1)-Hydroxychlorophyll a + 2 Reduced ferredoxin + 2 H+ <=> Chlorophyll a + 2 Oxidized ferredoxin + H2O (R09071, EC 1.17.7.2). Catalysed by 7-hydroxymethyl chlorophyll a reductase: 118048948.
  Chlorophyll b <=> 7(1)-Hydroxychlorophyll a. 7(1)-Hydroxychlorophyll a + NADP+ <=> Chlorophyll b + NADPH + H+ (R09070, EC 1.1.1.294). Catalysed by chlorophyll(ide) b reductase: 118045029, 118051666.
  Chlorophyllide b <=> Chlorophyll b. Chlorophyll b + H2O <=> Chlorophyllide b + Phytol (R09068, EC 3.1.1.14). Catalysed by chlorophyllase: 118061495, 118061656, 118061660.
  7(1)-Hydroxychlorophyllide a <=> Chlorophyllide b. 7(1)-Hydroxychlorophyllide a + NAD+ <=> Chlorophyllide b + NADH + H+ (R08914, EC 1.1.1.294). Catalysed by chlorophyll(ide) b reductase: 118045029, 118051666.
  7(1)-Hydroxychlorophyllide a <=> Chlorophyllide b. 7(1)-Hydroxychlorophyllide a + NADP+ <=> Chlorophyllide b + NADPH + H+ (R08915, EC 1.1.1.294). Catalysed by chlorophyll(ide) b reductase: 118045029, 118051666.
  Chlorophyllide <=> Pheophorbide a. Chlorophyllide + 2 H+ <=> Pheophorbide a + Magnesium cation (R09033, EC 4.99.1.10). Catalysed by magnesium dechelatase: 118028540, 118029299, 118033782, 118033793.
  Pheophorbide a <=> Red chlorophyll catabolite. Pheophorbide a + 2 Reduced ferredoxin + 2 H+ + Oxygen <=> Red chlorophyll catabolite + 2 Oxidized ferredoxin (R08921, EC 1.14.15.17). Catalysed by pheophorbide a oxygenase: 118038771.
  Bacteriochlorophyllide a <=> Geranylgeranyl bacteriochlorophyllide a. Geranylgeranyl diphosphate + Bacteriochlorophyllide a <=> Geranylgeranyl bacteriochlorophyllide a + Diphosphate (R11514, EC 2.5.1.133). Catalysed by chlorophyll/bacteriochlorophyll a synthase: 118037508, 118048500.
  Divinyl chlorophyllide a <=> Divinylprotochlorophyllide. Divinyl chlorophyllide a + NADP+ <=> Divinylprotochlorophyllide + NADPH + H+ (R06286, EC 1.3.1.33). Catalysed by protochlorophyllide reductase: 118033555, 118037415, 118040168, 118047567.
  (-)-Epiafzelechin <=> Pelargonidin. (-)-Epiafzelechin + 2 NADP+ <=> Pelargonidin + 2 NADPH + H+ (R06541, EC 1.3.1.77). Catalysed by anthocyanidin reductase: 118042818.
  (-)-Epicatechin <=> Cyanidin. (-)-Epicatechin + 2 NADP+ <=> Cyanidin + 2 NADPH + H+ (R06542, EC 1.3.1.77). Catalysed by anthocyanidin reductase: 118042818.
  Cyanidin <=> Leucocyanidin. Cyanidin + Succinate + CO2 + 2 H2O <=> Leucocyanidin + 2-Oxoglutarate + Oxygen + H+ (R05036, EC 1.14.20.4). Catalysed by anthocyanidin synthase: 118028545, 118033651.
  Leucocyanidin <=> Taxifolin. Leucocyanidin + NADP+ <=> Taxifolin + NADPH + H+ (R03636, EC 1.1.1.219). Catalysed by bifunctional dihydroflavonol 4-reductase/flavanone 4-reductase: 118052800, 118062127.
  Leucocyanidin <=> Taxifolin. Leucocyanidin + 2-Oxoglutarate + Oxygen <=> Taxifolin + Succinate + CO2 + H2O (R05723, EC 1.14.20.4). Catalysed by anthocyanidin synthase: 118028545, 118033651.
  Leucocyanidin <=> (+)-Catechin. Leucocyanidin + NADPH + H+ <=> (+)-Catechin + NADP+ + H2O (R06532, EC 1.17.1.3). Catalysed by leucoanthocyanidin reductase: 118037319, 118039969, 118047583.
  Cyanidin <=> Cyanidin 3-O-glucoside. Cyanidin + UDP-glucose <=> Cyanidin 3-O-glucoside + UDP (R06535, EC 2.4.1.115). Catalysed by anthocyanidin 3-O-glucosyltransferase: 118028146, 118043647.
  (-)-Epigallocatechin <=> Delphinidin. (-)-Epigallocatechin + 2 NADP+ <=> Delphinidin + 2 NADPH + H+ (R06543, EC 1.3.1.77). Catalysed by anthocyanidin reductase: 118042818.
  Delphinidin <=> Leucodelphinidin. Delphinidin + Succinate + CO2 + 2 H2O <=> Leucodelphinidin + 2-Oxoglutarate + Oxygen + H+ (R05037, EC 1.14.20.4). Catalysed by anthocyanidin synthase: 118028545, 118033651.
  Leucodelphinidin <=> Dihydromyricetin. Leucodelphinidin + NADP+ <=> Dihydromyricetin + NADPH + H+ (R05038, EC 1.1.1.219). Catalysed by bifunctional dihydroflavonol 4-reductase/flavanone 4-reductase: 118052800, 118062127.
  Leucodelphinidin <=> (+)-Gallocatechin. Leucodelphinidin + NADPH + H+ <=> (+)-Gallocatechin + NADP+ + H2O (R06533, EC 1.17.1.3). Catalysed by leucoanthocyanidin reductase: 118037319, 118039969, 118047583.
  Delphinidin <=> Delphinidin 3-O-glucoside. Delphinidin + UDP-glucose <=> Delphinidin 3-O-glucoside + UDP (R06536, EC 2.4.1.115). Catalysed by anthocyanidin 3-O-glucosyltransferase: 118028146, 118043647.
  Lathosterol <=> 7-Dehydrocholesterol. Lathosterol + 2 Ferrocytochrome b5 + Oxygen + 2 H+ <=> 7-Dehydrocholesterol + 2 Ferricytochrome b5 + 2 H2O (R07215, EC 1.14.19.20). Catalysed by Delta7-sterol 5-desaturase: 118029721, 118056023.
  1,7-Dimethylxanthine <=> 1,7-Dimethyluric acid. 1,7-Dimethylxanthine + Oxygen + H2O <=> 1,7-Dimethyluric acid + Hydrogen peroxide (R07977, EC 1.17.3.2). Catalysed by xanthine dehydrogenase/oxidase: 118035122.
  Primary fluorescent chlorophyll catabolite <=> Red chlorophyll catabolite. Primary fluorescent chlorophyll catabolite + 2 Oxidized ferredoxin <=> Red chlorophyll catabolite + 2 Reduced ferredoxin + 2 H+ (R09032, EC 1.3.7.12). Catalysed by red chlorophyll catabolite reductase: 118047897, 118047898.
  Long-chain aldehyde <=> Alkane. Long-chain aldehyde <=> Alkane + CO (R09466, EC 4.1.99.5). Catalysed by aldehyde decarbonylase: 118040415, 118045229.
  (2E,6E)-Farnesol <=> trans,trans-Farnesyl phosphate. (2E,6E)-Farnesol + CTP <=> trans,trans-Farnesyl phosphate + CDP (R09849, EC 2.7.1.216). Catalysed by farnesol kinase: 118027566, 118032874, 118055597.
  (+)-Secoisolariciresinol <=> (-)-Lariciresinol. (+)-Secoisolariciresinol + NADP+ <=> (-)-Lariciresinol + NADPH + H+ (R10228, EC 1.23.1.4). Catalysed by pinoresinol/lariciresinol reductase: 118028664, 118038662, 118038664.
  (-)-Lariciresinol <=> (-)-Pinoresinol. (-)-Lariciresinol + NADP+ <=> (-)-Pinoresinol + NADPH + H+ (R10227, EC 1.23.1.3). Catalysed by pinoresinol/lariciresinol reductase: 118028664, 118038662, 118038664.
  (2E,6E)-Farnesol <=> 2-trans,6-trans-Farnesal. (2E,6E)-Farnesol + NAD+ <=> 2-trans,6-trans-Farnesal + NADH + H+ (R10412, EC 1.1.1.354). Catalysed by NAD+-dependent farnesol dehydrogenase: 118057850, 118057851, 118062625.
  Very-long-chain (3R)-3-hydroxyacyl-CoA <=> Very-long-chain 3-oxoacyl-CoA. Very-long-chain (3R)-3-hydroxyacyl-CoA + NADP+ <=> Very-long-chain 3-oxoacyl-CoA + NADPH + H+ (R10826, EC 1.1.1.330). Catalysed by 17beta-estradiol 17-dehydrogenase / very-long-chain 3-oxoacyl-CoA reductase: 118033499, 118033507, 118053731, 118053739.
  Very-long-chain (3R)-3-hydroxyacyl-CoA <=> Very-long-chain trans-2,3-dehydroacyl-CoA. Very-long-chain (3R)-3-hydroxyacyl-CoA <=> Very-long-chain trans-2,3-dehydroacyl-CoA + H2O (R10827, EC 4.2.1.134). Catalysed by very-long-chain (3R)-3-hydroxyacyl-CoA dehydratase: 118045675, 118063184.
  Very-long-chain trans-2,3-dehydroacyl-CoA <=> Very-long-chain acyl-CoA. Very-long-chain acyl-CoA + NADP+ <=> Very-long-chain trans-2,3-dehydroacyl-CoA + NADPH + H+ (R10828, EC 1.3.1.93). Catalysed by very-long-chain enoyl-CoA reductase: 118052410, 118059725.
  Bacteriochlorophyll a <=> Geranylgeranyl bacteriochlorophyllide a. Bacteriochlorophyll a + 3 NADP+ <=> Geranylgeranyl bacteriochlorophyllide a + 3 NADPH + 3 H+ (R11226, EC 1.3.1.111). Catalysed by geranylgeranyl diphosphate/geranylgeranyl-bacteriochlorophyllide a reductase: 118029001, 118032400, 118038976.
  Dihydro-4-coumaroyl-CoA <=> Phloretin. Dihydro-4-coumaroyl-CoA + 3 Malonyl-CoA <=> Phloretin + 4 CoA + 3 CO2 (R12117, EC 2.3.1.74). Catalysed by chalcone synthase: 118029373, 118041789, 118054210, 118054544, 118054545, 118054546, 118061441, 118061446.
  Phloretin <=> Phlorizin. UDP-glucose + Phloretin <=> UDP + Phlorizin (R12088, EC 2.4.1.357). Catalysed by phlorizin synthase: 118051946.
  Links (11R)-Carlactonoic acid and (11R)-Methyl carlactonoate. (11R)-Carlactonoic acid + S-Adenosyl-L-methionine <=> (11R)-Methyl carlactonoate + S-Adenosyl-L-homocysteine (R13561, EC 2.1.1.-). Catalysed by carlactonoate methyltransferase: 118063296.
  UDP-glucose <=> D-Glucose 1-phosphate. UDP-glucose + H2O <=> UMP + D-Glucose 1-phosphate (R00287, EC 3.6.1.9). Catalysed by ectonucleotide pyrophosphatase/phosphodiesterase family member 1/3: 118047936, 118056666.
  UDP-glucose <=> D-Glucose 1-phosphate. UTP + D-Glucose 1-phosphate <=> Diphosphate + UDP-glucose (R00289, EC 2.7.7.64, 2.7.7.9). Catalysed by UTP--glucose-1-phosphate uridylyltransferase: 118030267, 118037131, 118042892; UDP-sugar pyrophosphorylase: 118061551.
  UDP-glucose <=> Amylose. UDP-glucose + Amylose <=> UDP + Amylose (R00292, EC 2.4.1.242). Catalysed by granule-bound starch synthase: 118040856, 118042478.
  D-Fructose <=> D-Fructose 6-phosphate. ATP + D-Fructose <=> ADP + D-Fructose 6-phosphate (R00760, EC 2.7.1.1, 2.7.1.4). Catalysed by hexokinase: 118032967, 118035163, 118042602, 118051596, 118062037, 118063174; fructokinase: 118028841, 118032047, 118036195, 118038558, 118048924, 118056386, 118060695.
  UDP-glucose <=> Sucrose 6'-phosphate. UDP-glucose + D-Fructose 6-phosphate <=> UDP + Sucrose 6'-phosphate (R00766, EC 2.4.1.14). Catalysed by sucrose-phosphate synthase: 118032603, 118034487, 118048694, 118051254, 118052067, 118055228.
  Sucrose 6'-phosphate <=> Sucrose. Sucrose 6'-phosphate + H2O <=> Sucrose + Orthophosphate (R00805, EC 3.1.3.24). Catalysed by sucrose-6-phosphatase: 118043823, 118045038, 118049755.
  Sucrose <=> D-Fructose. Sucrose + H2O <=> D-Fructose + D-Glucose (R00801, EC 3.2.1.20, 3.2.1.26). Catalysed by alpha-glucosidase: 118037832, 118040773, 118040774, 118040775; beta-fructofuranosidase: 118028481, 118028582, 118030701, 118030769, 118056317, 118063097, 118063106, 118063115.
  Sucrose <=> UDP-glucose. UDP-glucose + D-Fructose <=> UDP + Sucrose (R00806, EC 2.4.1.13). Catalysed by sucrose synthase: 118030349, 118031772, 118044357, 118046817, 118048507, 118056701, 118057271.
  UDP-glucose <=> alpha,alpha'-Trehalose 6-phosphate. UDP-glucose + alpha-D-Glucose 6-phosphate <=> UDP + alpha,alpha'-Trehalose 6-phosphate (R02737, EC 2.4.1.15). Catalysed by trehalose 6-phosphate synthase/phosphatase: 118028345, 118030381, 118034252, 118039239, 118043714, 118044549, 118046453, 118052018, 118058236, 118060742, 118063060, 118063536.
  alpha,alpha'-Trehalose 6-phosphate <=> alpha,alpha-Trehalose. alpha,alpha'-Trehalose 6-phosphate + H2O <=> alpha,alpha-Trehalose + Orthophosphate (R02778, EC 3.1.3.12). Catalysed by trehalose 6-phosphate phosphatase: 118028583, 118030442, 118031727, 118033262, 118035987, 118043593, 118049167, 118056318, 118057282, 118060616; trehalose 6-phosphate synthase/phosphatase: 118028345, 118030381, 118034252, 118039239, 118043714, 118044549, 118046453, 118052018, 118058236, 118060742, 118063060, 118063536.
  Links UDP-glucose and UDP-6-sulfoquinovose. UDP-glucose + Sulfite <=> UDP-6-sulfoquinovose + H2O (R05775, EC 3.13.1.1). Catalysed by UDP-sulfoquinovose synthase: 118030782.
  (S)-3-Methyl-2-oxopentanoic acid + Enzyme N6-(lipoyl)lysine <=> [Dihydrolipoyllysine-residue (2-methylpropanoyl)transferase] S-(2-methylbutanoyl)dihydrolipoyllysine + CO2 (R04225, EC 1.2.4.4). Catalysed by 2-oxoisovalerate dehydrogenase E1 component subunit alpha: 118029198, 118030449, 118063124; 2-oxoisovalerate dehydrogenase E1 component subunit beta: 118062598.
  Prephytoene diphosphate <=> all-trans-Phytoene + Diphosphate (R07270, EC 2.5.1.32). Catalysed by 15-cis-phytoene synthase: 118027896, 118031762, 118049239, 118059309, 118061729.
  Episterol + 2 Ferrocytochrome b5 + Oxygen + 2 H+ <=> 5,7,24(28)-Ergostatrienol + 2 Ferricytochrome b5 + 2 H2O (R07505). Catalysed by Delta7-sterol 5-desaturase: 118029721, 118056023.
  Enzyme N6-(dihydrolipoyl)lysine + NAD+ <=> Enzyme N6-(lipoyl)lysine + NADH + H+ (R07618, EC 1.8.1.4). Catalysed by dihydrolipoyl dehydrogenase: 118046482, 118062423, 118062478.

Other genes on the map
  118034574: pyruvate, phosphate dikinase, chloroplastic [K01006; EC 2.7.9.1]
  118037516: pyruvate decarboxylase 2 [K01568; EC 4.1.1.1]
  118045836: pyruvate decarboxylase 2 [K01568; EC 4.1.1.1]
  118048424: pyruvate decarboxylase 2-like [K01568; EC 4.1.1.1]
  118051901: pyruvate decarboxylase 1-like [K01568; EC 4.1.1.1]
  118054104: pyruvate decarboxylase 1-like [K01568; EC 4.1.1.1]
  118054106: pyruvate decarboxylase 1-like [K01568; EC 4.1.1.1]
  118054876: pyruvate decarboxylase 1 [K01568; EC 4.1.1.1]
  118038936: N-carbamoylputrescine amidase [K12251; EC 3.5.1.53]
  118048035: cytochrome P450 734A1-like [K15639; EC 1.14.-.-]
  118054182: cytochrome P450 734A1-like [K15639; EC 1.14.-.-]
  118030772: cytochrome P450 711A1 [K20771; EC 1.14.-.-]
  118035030: cytochrome P450 711A1-like [K20771; EC 1.14.-.-]
  118062674: cytochrome P450 711A1-like [K20771; EC 1.14.-.-]
  118027613: gamma-glutamyl peptidase 5-like [K22314; EC 3.4.19.16]
  118034263: gamma-glutamyl peptidase 3-like [K22314; EC 3.4.19.16]

Modules complete in this genome
  Lysine biosynthesis, DAP aminotransferase pathway, aspartate => lysine (M00527)
  Tocopherol/tocotorienol biosynthesis, homogentisate + phytyl/geranylgeranyl-PP => tocopherol/tocotorienol (M00112)
  Jasmonic acid biosynthesis (M00113)
  Valine/isoleucine biosynthesis, pyruvate => valine / 2-oxobutanoate => isoleucine (M00019)
  Cysteine biosynthesis, serine => cysteine (M00021)
  Shikimate pathway, phosphoenolpyruvate + erythrose-4P => chorismate (M00022)
  Tryptophan biosynthesis, chorismate => tryptophan (M00023)
  Riboflavin biosynthesis, plants and bacteria, GTP => riboflavin/FMN/FAD (M00125)
  Ethylene biosynthesis, methionine => ethylene (M00368)
  C10-C20 isoprenoid biosynthesis, bacteria (M00364)
  C10-C20 isoprenoid biosynthesis, plants (M00366)
  Histidine biosynthesis, PRPP => histidine (M00026)
  Tyrosine biosynthesis, chorismate => arogenate => tyrosine (M00040)
  Flavanone biosynthesis, phenylalanine => naringenin (M00137)
  Flavonoid biosynthesis, naringenin => pelargonidin (M00138)
  Monolignol biosynthesis, phenylalanine/tyrosine => monolignol (M00039)
  Castasterone biosynthesis, plants, campesterol => castasterone (M00371)
  Glyoxylate cycle (M00012)
  Abscisic acid biosynthesis, plants, 9'-cis-neoxanthin/9-cis-violaxanthin => abscisic acid (M00372)
  Ascorbate biosynthesis, plants, fructose-6P => ascorbate (M00114)
  Threonine biosynthesis, aspartate => homoserine => threonine (M00018)
  Heme biosynthesis, plants and bacteria, glutamate => heme (M00121)
  C5 isoprenoid biosynthesis, mevalonate pathway (M00095)
  C5 isoprenoid biosynthesis, non-mevalonate pathway (M00096)
  Lycopene biosynthesis, geranylgeranyl-PP => lycopene (M00097)
  Photorespiration (M00532)
  Leucine biosynthesis, 2-oxoisovalerate => 2-oxoisocaproate (M00432)
  Phenylalanine biosynthesis, chorismate => arogenate => phenylalanine (M00910)
  Gibberellin A12 biosynthesis, plants, GAPP => GA12 (M00927)
  Phytosterol biosynthesis, squalene 2,3-epoxide => campesterol/sitosterol (M00917)
  Phylloquinone biosynthesis, chorismate (+ phytyl-PP) => phylloquinol (M00932)
  Plastoquinone biosynthesis, homogentisate + solanesyl-PP => plastoquinol (M00933)
  Gibberellin A4/A1 biosynthesis, plants, GA12/GA53 => GA4/GA1 (M00928)
  Lutein biosynthesis, plants, lycopene => lutein (M01040)
  Xanthophyll cycle (M01046)
  Zeaxanthin biosynthesis, lycopene => beta-carotene => zeaxanthin (M01045)

Related pathways
  Glycolysis / Gluconeogenesis; Citrate cycle (TCA cycle); Pentose phosphate pathway; Ascorbate and aldarate metabolism; Cutin, suberine and wax biosynthesis; Steroid biosynthesis; Ubiquinone and other terpenoid-quinone biosynthesis; Arginine biosynthesis; Purine metabolism; Caffeine metabolism; Alanine, aspartate and glutamate metabolism; Glycine, serine and threonine metabolism; Monobactam biosynthesis; Cysteine and methionine metabolism; Valine, leucine and isoleucine degradation; Valine, leucine and isoleucine biosynthesis; Lysine biosynthesis; Histidine metabolism; Tryptophan metabolism; Phenylalanine, tyrosine and tryptophan biosynthesis; Phosphonate and phosphinate metabolism; Cyanoamino acid metabolism; Starch and sucrose metabolism; Glycerophospholipid metabolism; alpha-Linolenic acid metabolism; Glyoxylate and dicarboxylate metabolism; Butanoate metabolism; Riboflavin metabolism; Pantothenate and CoA biosynthesis; Porphyrin metabolism; Terpenoid backbone biosynthesis; Monoterpenoid biosynthesis; Diterpenoid biosynthesis; Brassinosteroid biosynthesis; Carotenoid biosynthesis; Zeatin biosynthesis; Sesquiterpenoid and triterpenoid biosynthesis; Phenylpropanoid biosynthesis; Flavonoid biosynthesis; Anthocyanin biosynthesis; Isoflavonoid biosynthesis; Flavone and flavonol biosynthesis; Stilbenoid, diarylheptanoid and gingerol biosynthesis; Isoquinoline alkaloid biosynthesis; Tropane, piperidine and pyridine alkaloid biosynthesis; Betalain biosynthesis; Glucosinolate biosynthesis; Biosynthesis of various plant secondary metabolites
